One subsystem of TBE6-bin-05_model_KBase_model (celawson87/reverseEcology), a genome-scale metabolic model of an organism or community that the file does not name: 7 reactions and 5 genes.
The model file names no subsystems; reactions are grouped by the subsystem or pathway that their identifiers have in BiGG, VMH, KEGG or MetaCyc, so a group may be only a fragment of its pathway.

- Pyruvate + D-methylmalonyl-CoA <=> Oxaloacetate + Propionyl-CoA in the cytosol_0. (S)-2-Methyl-3-oxopropanoyl-CoA:pyruvate carboxyltransferase (EC 2.1.3.1), encoded by TBE6-bin-05.genome.CDS.2821.
- Pyruvate + Malonyl-CoA <=> Acetyl-CoA + Oxaloacetate in the cytosol_0. Malonyl CoA pyruvate carboxytransferase (EC 2.1.3.1), encoded by TBE6-bin-05.genome.CDS.2821.
- ATP + CoA + Propionate <=> ADP + Phosphate + Propionyl-CoA in the cytosol_0. Propanoate:CoA ligase (ADP-forming) (EC 6.2.1.13), encoded by TBE6-bin-05.genome.CDS.1706.
- NADP + CoA + 3-Oxopropanoate <=> NADPH + H+ + Malonyl-CoA in the cytosol_0. 3 oxopropanoate NADP oxidoreductase CoA malonylating (EC 1.2.1.-, 1.2.1.18, 1.2.1.75), encoded by TBE6-bin-05.genome.CDS.1696.
- PPi + Propionyladenylate => ATP + Propionate in the cytosol_0. ATP propanoate adenylyltransferase (EC 6.2.1.1, 6.2.1.17), encoded by TBE6-bin-05.genome.CDS.1706.
- CoA + Propionyladenylate => AMP + H+ + Propionyl-CoA in the cytosol_0. Propionyladenylate CoA propionyltransferase (EC 6.2.1.1, 6.2.1.17), encoded by TBE6-bin-05.genome.CDS.1706.
- NAD + 2-Hydroxybutyrate <=> NADH + H+ + 2-Oxobutyrate in the cytosol_0. 2-Hydroxybutyrate:NAD+ oxidoreductase (EC 1.1.1.27), encoded by TBE6-bin-05.genome.CDS.2020 or TBE6-bin-05.genome.CDS.2047.

Genes: TBE6-bin-05.genome.CDS.2821, TBE6-bin-05.genome.CDS.1696, TBE6-bin-05.genome.CDS.1706, TBE6-bin-05.genome.CDS.2020, TBE6-bin-05.genome.CDS.2047

Subsystem: Propanoate metabolism